Pathway: Microbial metabolism in diverse environments - Rhizobium johnstonii (part 3 of 3)
KEGG pathway rle01120
Organism: Rhizobium johnstonii (Prokaryotes > Bacteria > Alphaproteobacteria > Rhizobium)
The steps and any description are KEGG's general ones. This genome's genes are matched to them by orthology.

[Other genes on the map]
- fdxB2 (RL2652): putative ferredoxin, 2Fe-2S [K04755]
- ech (pRL120505): putative enoyl CoA hydratase/lyase [K18383; EC 4.1.2.61]
- pRL110387: putative pectin degradation protein [K26933; EC 4.2.99.25]

[Modules complete in this genome]
- Pentose phosphate pathway (Pentose phosphate cycle) (M00004)
- Pentose phosphate pathway, oxidative phase, glucose-6P => ribulose-5P (M00006)
- Pentose phosphate pathway, non-oxidative phase, fructose-6P => ribose-5P (M00007)
- Entner-Doudoroff pathway, glucose-6P => glyceraldehyde-3P + pyruvate (M00008)
- Assimilatory nitrate reduction, nitrate => ammonia (M00531)
- CAM (Crassulacean acid metabolism), light (M00169)
- Nitrogen fixation, nitrogen => ammonia (M00175)
- Ectoine degradation, ectoine => aspartate (M00919)
